Folate Metabolism in Limosilactobacillus reuteri
Subsystem of Lreu_ca_gp_standardlized (Lactobacillus_reuteri_MM41A_GEM), a genome-scale metabolic model of Limosilactobacillus reuteri. It holds 10 reactions and 8 genes.
The model file names no subsystems; reactions are grouped by the subsystem or pathway that their identifiers have in BiGG, VMH, KEGG or MetaCyc, so a group may be only a fragment of its pathway.

- ATP + Formate + 5,6,7,8-Tetrahydrofolate → 10-Formyltetrahydrofolate + ADP + Phosphate in the cytosol. Formate-tetrahydrofolate ligase (EC 6.3.4.3), encoded by G_MBLCLPDI_00137.
- H2O + 5,10-Methenyltetrahydrofolate ⇌ 10-Formyltetrahydrofolate + H+ in the cytosol. Methenyltetrahydrofolate cyclohydrolase (EC 1.5.1.15, 3.5.4.9), encoded by G_MBLCLPDI_00137 or G_MBLCLPDI_01316.
- Glycolaldehyde + H2O + NAD+ → Glycolate + 2 H+ + NADH in the cytosol. Glycolaldehyde dehydrogenase (EC 1.2.1.21), no gene assigned.
- Glycine + NAD+ + 5,6,7,8-Tetrahydrofolate → CO2 + 5,10-Methylenetetrahydrofolate + NADH + Ammonium in the cytosol. Glycine Cleavage System (EC 1.4.4.2, 1.8.1.4, 2.1.2.10), encoded by G_MBLCLPDI_00191 or G_MBLCLPDI_00524 or (G_MBLCLPDI_00191 and G_MBLCLPDI_00524).
- 5,10-Methylenetetrahydrofolate + NADP+ ⇌ 5,10-Methenyltetrahydrofolate + NADPH in the cytosol. Methylenetetrahydrofolate dehydrogenase (NADP) (EC 1.5.1.5), encoded by G_MBLCLPDI_01316.
- H2O + 5,10-Methenyltetrahydrofolate → 5-Formyltetrahydrofolate + H+ in the cytosol. Tetrahydrofolate aminomethyltransferase (EC 2.1.2.10), encoded by G_MBLCLPDI_00504.
- 5-Formyltetrahydrofolate + ATP → ADP + 5,10-Methenyltetrahydrofolate + Phosphate in the cytosol. 5 formethyltetrahydrofolate cyclo ligase (EC 6.3.3.2), encoded by G_MBLCLPDI_01344.
- 5,10-Methylenetetrahydrofolate + NAD+ → 5,10-Methenyltetrahydrofolate + NADH in the cytosol. Methylenetetrahydrofolate dehydrogenase  NAD (EC 1.5.1.15), encoded by G_MBLCLPDI_01316.
- 2 Amino 4 hydroxy 6 hydroxymethyl 7 8 dihydropteridine + ATP → 2 Amino 4 hydroxy 6 hydroxymethyl 7 8 dihydropteridine diphosphate C7H8N5O8P2 + AMP + H+ in the cytosol. 2-amino-4-hydroxy-6-hydroxymethyldihydropteridine diphosphokinase, encoded by G_MBLCLPDI_01415.
- 2 Amino 4 hydroxy 6 hydroxymethyl 7 8 dihydropteridine diphosphate C7H8N5O8P2 + 4-Aminobenzoate → Dihydropteroate + Diphosphate in the cytosol. Dihydropteroate synthase (EC 2.5.1.15), encoded by G_MBLCLPDI_01411.

Genes: G_MBLCLPDI_01411, G_MBLCLPDI_01344, G_MBLCLPDI_00137, G_MBLCLPDI_00191, G_MBLCLPDI_00524, G_MBLCLPDI_01415, G_MBLCLPDI_01316, G_MBLCLPDI_00504